Transport, periplasmatic in Escherichia coli TW15901 (part 2 of 5)
Subsystem of AGORA2 Escherichia coli TW15901, a genome-scale metabolic model of Escherichia coli TW15901, version 2.01. It holds 1140 reactions.

213. Desmethylalfentanil (AM14) diffusion extracellular to periplasm
   Desmethylalfentanil (AM14) [extracellular space] ⇌ Desmethylalfentanil (AM14) [periplasm]

214. beta-glucuronidase reaction product export AM1c (cyclosporine), periplasmatic
   AM1c (cyclosporine) [cytosol] → AM1c (cyclosporine) [periplasm]

215. AM1c (cyclosporine) diffusion extracellular to periplasm
   AM1c (cyclosporine) [extracellular space] ⇌ AM1c (cyclosporine) [periplasm]

216. AM1c-glucuronide (cyclosporine) diffusion extracellular to periplasm
   AM1c-glucuronide (cyclosporine) [extracellular space] ⇌ AM1c-glucuronide (cyclosporine) [periplasm]

217. Glucuronate transport in via proton symport AM1c-glucuronide (cyclosporine), periplasmatic
   AM1c-glucuronide (cyclosporine) [periplasm] + H+ [periplasm] → AM1c-glucuronide (cyclosporine) [cytosol] + H+ [cytosol]

218. N-(4-Hydroxyphenyl)Propanamide Glucuronide (AM5 Glucuronide) diffusion extracellular to periplasm
   N-(4-Hydroxyphenyl)Propanamide Glucuronide (AM5 Glucuronide) [extracellular space] ⇌ N-(4-Hydroxyphenyl)Propanamide Glucuronide (AM5 Glucuronide) [periplasm]

219. Glucuronate transport in via proton symport N-(4-Hydroxyphenyl)Propanamide Glucuronide (AM5 Glucuronide), periplasmatic
   N-(4-Hydroxyphenyl)Propanamide Glucuronide (AM5 Glucuronide) [periplasm] + H+ [periplasm] → N-(4-Hydroxyphenyl)Propanamide Glucuronide (AM5 Glucuronide) [cytosol] + H+ [cytosol]

220. beta-glucuronidase reaction product export N-(4-Hydroxyphenyl)Propanamide (AM5), periplasmatic
   N-(4-Hydroxyphenyl)Propanamide (AM5) [cytosol] → N-(4-Hydroxyphenyl)Propanamide (AM5) [periplasm]

221. N-(4-Hydroxyphenyl)Propanamide (AM5) diffusion extracellular to periplasm
   N-(4-Hydroxyphenyl)Propanamide (AM5) [extracellular space] ⇌ N-(4-Hydroxyphenyl)Propanamide (AM5) [periplasm]

222. Desmethylnoralfentanil Glucuronide (AM6 Glucuronide) diffusion extracellular to periplasm
   Desmethylnoralfentanil Glucuronide (AM6 Glucuronide) [extracellular space] ⇌ Desmethylnoralfentanil Glucuronide (AM6 Glucuronide) [periplasm]

223. Glucuronate transport in via proton symport Desmethylnoralfentanil Glucuronide (AM6 Glucuronide), periplasmatic
   Desmethylnoralfentanil Glucuronide (AM6 Glucuronide) [periplasm] + H+ [periplasm] → Desmethylnoralfentanil Glucuronide (AM6 Glucuronide) [cytosol] + H+ [cytosol]

224. beta-glucuronidase reaction product export Desmethylnoralfentanil (AM6), periplasmatic
   Desmethylnoralfentanil (AM6) [cytosol] → Desmethylnoralfentanil (AM6) [periplasm]

225. Desmethylnoralfentanil (AM6) diffusion extracellular to periplasm
   Desmethylnoralfentanil (AM6) [extracellular space] ⇌ Desmethylnoralfentanil (AM6) [periplasm]

226. Carboxylamiodarone Glucuronide (M19) diffusion extracellular to periplasm
   Carboxylamiodarone Glucuronide (M19) [extracellular space] ⇌ Carboxylamiodarone Glucuronide (M19) [periplasm]

227. Glucuronate transport in via proton symport Carboxylamiodarone Glucuronide (M19), periplasmatic
   Carboxylamiodarone Glucuronide (M19) [periplasm] + H+ [periplasm] → Carboxylamiodarone Glucuronide (M19) [cytosol] + H+ [cytosol]

228. beta-glucuronidase reaction product export Carboxylamiodarone (M12), periplasmatic
   Carboxylamiodarone (M12) [cytosol] → Carboxylamiodarone (M12) [periplasm]

229. Carboxylamiodarone (M12) diffusion extracellular to periplasm
   Carboxylamiodarone (M12) [extracellular space] ⇌ Carboxylamiodarone (M12) [periplasm]

230. Amiodarone Glucuronide (M16) diffusion extracellular to periplasm
   Amiodarone Glucuronide (M16) [extracellular space] ⇌ Amiodarone Glucuronide (M16) [periplasm]

231. Glucuronate transport in via proton symport Amiodarone Glucuronide (M16), periplasmatic
   Amiodarone Glucuronide (M16) [periplasm] + H+ [periplasm] → Amiodarone Glucuronide (M16) [cytosol] + H+ [cytosol]

232. beta-glucuronidase reaction product export Amiodarone, periplasmatic
   Amiodarone [cytosol] → Amiodarone [periplasm]

233. Amiodarone diffusion extracellular to periplasm
   Amiodarone [extracellular space] ⇌ Amiodarone [periplasm]

234. Amantadine M6 Glucuronide diffusion extracellular to periplasm
   Amantadine M6 Glucuronide [extracellular space] ⇌ Amantadine M6 Glucuronide [periplasm]

235. Glucuronate transport in via proton symport Amantadine M6 Glucuronide, periplasmatic
   Amantadine M6 Glucuronide [periplasm] + H+ [periplasm] → Amantadine M6 Glucuronide [cytosol] + H+ [cytosol]

236. beta-glucuronidase reaction product export Oxidation Product Of M3 M6, periplasmatic
   Oxidation Product Of M3 M6 [cytosol] → Oxidation Product Of M3 M6 [periplasm]

237. Oxidation Product Of M3 M6 diffusion extracellular to periplasm
   Oxidation Product Of M3 M6 [extracellular space] ⇌ Oxidation Product Of M3 M6 [periplasm]

238. 4-Aminobenzoylglycine Glucuronide diffusion extracellular to periplasm
   4-Aminobenzoylglycine Glucuronide [extracellular space] ⇌ 4-Aminobenzoylglycine Glucuronide [periplasm]

239. Glucuronate transport in via proton symport 4-Aminobenzoylglycine Glucuronide, periplasmatic
   4-Aminobenzoylglycine Glucuronide [periplasm] + H+ [periplasm] → 4-Aminobenzoylglycine Glucuronide [cytosol] + H+ [cytosol]

240. beta-glucuronidase reaction product export 4-Aminobenzoylglycine, periplasmatic
   4-Aminobenzoylglycine [cytosol] → 4-Aminobenzoylglycine [periplasm]

241. 4-Aminobenzoylglycine diffusion extracellular to periplasm
   4-Aminobenzoylglycine [extracellular space] ⇌ 4-Aminobenzoylglycine [periplasm]

242. 7-Amino Nitrozepam diffusion extracellular to periplasm
   7-Amino Nitrozepam [extracellular space] ⇌ 7-Amino Nitrozepam [periplasm]

243. L-arabinose diffusion extracellular to periplasm
   L-arabinose [extracellular space] ⇌ L-arabinose [periplasm]

244. L-arabinose transport via ABC system, periplasmatic, EC 3.6.3.17
   L-arabinose [periplasm] + ATP [cytosol] + H2O [cytosol] → ADP [cytosol] + L-arabinose [cytosol] + H+ [cytosol] + phosphate [cytosol]

245. Arbutin diffusion extracellular to periplasm
   Arbutin [extracellular space] ⇌ Arbutin [periplasm]

246. arbutin transport via PEP:Pyr PTS, periplasmatic
   Arbutin [periplasm] + Phosphoenolpyruvate [cytosol] → Arbutin 6-phosphate [cytosol] + Pyruvate [cytosol]

247. L-arginine diffusion extracellular to periplasm
   L-arginine [extracellular space] ⇌ L-arginine [periplasm]

248. Y+Lat2 Utilized Transport, periplasmatic
   L-arginine [periplasm] + Ornithine [cytosol] ⇌ L-arginine [cytosol] + Ornithine [periplasm]

249. ornithine transport via ABC system, periplasmatic, EC 3.6.3.21
   ATP [cytosol] + H2O [cytosol] + Ornithine [periplasm] → ADP [cytosol] + H+ [cytosol] + Ornithine [cytosol] + phosphate [cytosol]

250. putrescine/ornithine antiporter, periplasmatic
   Ornithine [cytosol] + Putrescine [periplasm] ⇌ Ornithine [periplasm] + Putrescine [cytosol]

251. Ornithine diffusion extracellular to periplasm
   Ornithine [extracellular space] ⇌ Ornithine [periplasm]

252. putrescine excretion (cytosol to extracellular), periplasmatic
   Putrescine [cytosol] → Putrescine [periplasm]

253. Putrescine-ABC transport, periplasmatic, EC 3.6.3.31
   ATP [cytosol] + H2O [cytosol] + Putrescine [periplasm] → ADP [cytosol] + H+ [cytosol] + phosphate [cytosol] + Putrescine [cytosol]

254. putrescine transport in via proton symport, periplasmatic
   H+ [periplasm] + Putrescine [periplasm] → H+ [cytosol] + Putrescine [cytosol]

255. Putrescine diffusion extracellular to periplasm
   Putrescine [extracellular space] ⇌ Putrescine [periplasm]

256. L-asparagine diffusion extracellular to periplasm
   L-asparagine [extracellular space] ⇌ L-asparagine [periplasm]

257. L-asparagine reversible transport via proton symport, periplasmatic
   L-asparagine [periplasm] + H+ [periplasm] ⇌ L-asparagine [cytosol] + H+ [cytosol]

258. arsenite diffusion extracellular to periplasm
   arsenite [extracellular space] ⇌ arsenite [periplasm]

259. arsenite transport via diffusion, periplasmatic
   arsenite [periplasm] ⇌ arsenite [cytosol]

260. arsenate diffusion extracellular to periplasm
   arsenate [extracellular space] ⇌ arsenate [periplasm]

261. Arsenate transport via permease, periplasmatic
   arsenate [periplasm] ⇌ arsenate [cytosol]

262. L-aspartate diffusion extracellular to periplasm
   L-aspartate [extracellular space] ⇌ L-aspartate [periplasm]

263. L-aspartate transport via ABC system, periplasmatic, EC 3.6.3.21
   L-aspartate [periplasm] + ATP [cytosol] + H2O [cytosol] → ADP [cytosol] + L-aspartate [cytosol] + H+ [cytosol] + phosphate [cytosol]

264. Aspartate transport via proton symport (2 H) irreversible, periplasmatic
   L-aspartate [periplasm] + 2 H+ [periplasm] → L-aspartate [cytosol] + 2 H+ [cytosol]

265. L-asparate transport via proton symport (3 H), periplasmatic
   L-aspartate [periplasm] + 3 H+ [periplasm] → L-aspartate [cytosol] + 3 H+ [cytosol]

266. beta-glucuronidase reaction product export atorvastatin-acid, periplasmatic
   atorvastatin-acid [cytosol] → atorvastatin-acid [periplasm]

267. atorvastatin-acid diffusion extracellular to periplasm
   atorvastatin-acid [extracellular space] ⇌ atorvastatin-acid [periplasm]

268. atorvastatin-acyl-glucuronide / G2 diffusion extracellular to periplasm
   atorvastatin-acyl-glucuronide / G2 [extracellular space] ⇌ atorvastatin-acyl-glucuronide / G2 [periplasm]

269. Glucuronate transport in via proton symport atorvastatin-acyl-glucuronide / G2, periplasmatic
   atorvastatin-acyl-glucuronide / G2 [periplasm] + H+ [periplasm] → atorvastatin-acyl-glucuronide / G2 [cytosol] + H+ [cytosol]

270. atorvastatin-ether-glucuronide -G1 diffusion extracellular to periplasm
   atorvastatin-ether-glucuronide -G1 [extracellular space] ⇌ atorvastatin-ether-glucuronide -G1 [periplasm]

271. Glucuronate transport in via proton symport atorvastatin-ether-glucuronide -G1, periplasmatic
   atorvastatin-ether-glucuronide -G1 [periplasm] + H+ [periplasm] → atorvastatin-ether-glucuronide -G1 [cytosol] + H+ [cytosol]

272. atorvastatin-lactone-ether-glucuronide / G3 diffusion extracellular to periplasm
   atorvastatin-lactone-ether-glucuronide / G3 [extracellular space] ⇌ atorvastatin-lactone-ether-glucuronide / G3 [periplasm]

273. Glucuronate transport in via proton symport atorvastatin-lactone-ether-glucuronide / G3, periplasmatic
   atorvastatin-lactone-ether-glucuronide / G3 [periplasm] + H+ [periplasm] → atorvastatin-lactone-ether-glucuronide / G3 [cytosol] + H+ [cytosol]

274. beta-glucuronidase reaction product export atorvastatin-lactone, periplasmatic
   atorvastatin-lactone [cytosol] → atorvastatin-lactone [periplasm]

275. atorvastatin-lactone diffusion extracellular to periplasm
   atorvastatin-lactone [extracellular space] ⇌ atorvastatin-lactone [periplasm]

276. Bis-(P-Hydroxy-Phenyl)-Pyridyl-2-Methane Glucuronide diffusion extracellular to periplasm
   Bis-(P-Hydroxy-Phenyl)-Pyridyl-2-Methane Glucuronide [extracellular space] ⇌ Bis-(P-Hydroxy-Phenyl)-Pyridyl-2-Methane Glucuronide [periplasm]

277. Glucuronate transport in via proton symport Bis-(P-Hydroxy-Phenyl)-Pyridyl-2-Methane Glucuronide, periplasmatic
   Bis-(P-Hydroxy-Phenyl)-Pyridyl-2-Methane Glucuronide [periplasm] + H+ [periplasm] → Bis-(P-Hydroxy-Phenyl)-Pyridyl-2-Methane Glucuronide [cytosol] + H+ [cytosol]

278. beta-glucuronidase reaction product export (Bis-(P-Hydroxyphenyl)-Pyridyl-2-Methane, periplasmatic
   (Bis-(P-Hydroxyphenyl)-Pyridyl-2-Methane [cytosol] → (Bis-(P-Hydroxyphenyl)-Pyridyl-2-Methane [periplasm]

279. (Bis-(P-Hydroxyphenyl)-Pyridyl-2-Methane diffusion extracellular to periplasm
   (Bis-(P-Hydroxyphenyl)-Pyridyl-2-Methane [extracellular space] ⇌ (Bis-(P-Hydroxyphenyl)-Pyridyl-2-Methane [periplasm]

280. beta-glucuronidase reaction product export BILR 355, periplasmatic
   BILR 355 [cytosol] → BILR 355 [periplasm]

281. BILR 355 diffusion extracellular to periplasm
   BILR 355 [extracellular space] ⇌ BILR 355 [periplasm]

282. BILR M10 diffusion extracellular to periplasm
   BILR M10 [extracellular space] ⇌ BILR M10 [periplasm]

283. Glucuronate transport in via proton symport BILR M10, periplasmatic
   BILR M10 [periplasm] + H+ [periplasm] → BILR M10 [cytosol] + H+ [cytosol]

284. BILR M12 diffusion extracellular to periplasm
   BILR M12 [extracellular space] ⇌ BILR M12 [periplasm]

285. Glucuronate transport in via proton symport BILR M12, periplasmatic
   BILR M12 [periplasm] + H+ [periplasm] → BILR M12 [cytosol] + H+ [cytosol]

286. beta-glucuronidase reaction product export BILR M14, periplasmatic
   BILR M14 [cytosol] → BILR M14 [periplasm]

287. BILR M14 diffusion extracellular to periplasm
   BILR M14 [extracellular space] ⇌ BILR M14 [periplasm]

288. BILR M15 diffusion extracellular to periplasm
   BILR M15 [extracellular space] ⇌ BILR M15 [periplasm]

289. Glucuronate transport in via proton symport BILR M15, periplasmatic
   BILR M15 [periplasm] + H+ [periplasm] → BILR M15 [cytosol] + H+ [cytosol]

290. BILR M16 diffusion extracellular to periplasm
   BILR M16 [extracellular space] ⇌ BILR M16 [periplasm]

291. Glucuronate transport in via proton symport BILR M16, periplasmatic
   BILR M16 [periplasm] + H+ [periplasm] → BILR M16 [cytosol] + H+ [cytosol]

292. beta-glucuronidase reaction product export BILR M7, periplasmatic
   BILR M7 [cytosol] → BILR M7 [periplasm]

293. BILR M7 diffusion extracellular to periplasm
   BILR M7 [extracellular space] ⇌ BILR M7 [periplasm]

294. Bosentan Glucuronide diffusion extracellular to periplasm
   Bosentan Glucuronide [extracellular space] ⇌ Bosentan Glucuronide [periplasm]

295. Glucuronate transport in via proton symport Bosentan Glucuronide, periplasmatic
   Bosentan Glucuronide [periplasm] + H+ [periplasm] → Bosentan Glucuronide [cytosol] + H+ [cytosol]

296. beta-glucuronidase reaction product export Bosentan, periplasmatic
   Bosentan [cytosol] → Bosentan [periplasm]

297. Bosentan diffusion extracellular to periplasm
   Bosentan [extracellular space] ⇌ Bosentan [periplasm]

298. Biotin diffusion extracellular to periplasm
   Biotin [extracellular space] ⇌ Biotin [periplasm]

299. Biotin uptake via permease (reversible), periplasmatic
   Biotin [periplasm] ⇌ Biotin [cytosol]

300. butanesulfonate diffusion extracellular to periplasm
   butanesulfonate [extracellular space] ⇌ butanesulfonate [periplasm]

301. butanesulfonate transport via ABC system, periplasmatic
   ATP [cytosol] + butanesulfonate [periplasm] + H2O [cytosol] → ADP [cytosol] + butanesulfonate [cytosol] + H+ [cytosol] + phosphate [cytosol]

302. Benzamide transport via proton symport, periplasm
   Benzamide [periplasm] + H+ [periplasm] ⇌ Benzamide [cytosol] + H+ [cytosol]

303. Benzoic Acid Glucuronide diffusion extracellular to periplasm
   Benzoic Acid Glucuronide [extracellular space] ⇌ Benzoic Acid Glucuronide [periplasm]

304. Glucuronate transport in via proton symport Benzoic Acid Glucuronide, periplasmatic
   Benzoic Acid Glucuronide [periplasm] + H+ [periplasm] → Benzoic Acid Glucuronide [cytosol] + H+ [cytosol]

305. beta-glucuronidase reaction product export Benzoate, periplasmatic
   benzoate [cytosol] → benzoate [periplasm]

306. benzoate diffusion extracellular to periplasm
   benzoate [extracellular space] ⇌ benzoate [periplasm]

307. chenodeoxycholate diffusion extracellular to periplasm
   chenodeoxycholate [extracellular space] ⇌ chenodeoxycholate [periplasm]

308. Bile acid transport, chenodeoxycholate, periplasmatic
   chenodeoxycholate [periplasm] + H+ [periplasm] ⇌ chenodeoxycholate [cytosol] + H+ [cytosol]

309. calcium(2+) diffusion extracellular to periplasm, EC 3.6.3.8
   calcium(2+) [extracellular space] ⇌ calcium(2+) [periplasm]

310. Calcium transport via proton antiport, irreversible, periplasmatic
   calcium(2+) [periplasm] + H+ [cytosol] → calcium(2+) [cytosol] + H+ [periplasm]

311. S-carboxy ibuprofen glucuronide diffusion extracellular to periplasm
   S-carboxy ibuprofen glucuronide [extracellular space] ⇌ S-carboxy ibuprofen glucuronide [periplasm]

312. Glucuronate transport in via proton symport (in),S-carboxy ibuprofen glucuronide, periplasmatic
   S-carboxy ibuprofen glucuronide [periplasm] + H+ [periplasm] → S-carboxy ibuprofen glucuronide [cytosol] + H+ [cytosol]

313. beta-glucuronidase reaction product export,S-carboxy ibuprofen, periplasmatic
   S-carboxy ibuprofen [cytosol] → S-carboxy ibuprofen [periplasm]

314. S-carboxy ibuprofen diffusion extracellular to periplasm
   S-carboxy ibuprofen [extracellular space] ⇌ S-carboxy ibuprofen [periplasm]

315. Cob(I)alamin diffusion extracellular to periplasm
   Cob(I)alamin [extracellular space] ⇌ Cob(I)alamin [periplasm]

316. Cob(1)alamin transport via ABC system, periplasmatic, EC 3.6.3.33
   ATP [cytosol] + Cob(I)alamin [periplasm] + H2O [cytosol] → ADP [cytosol] + Cob(I)alamin [cytosol] + H+ [cytosol] + phosphate [cytosol]

317. Cobalamin secretion, periplasmatic
   Cob(I)alamin [cytosol] → Cob(I)alamin [periplasm]

318. Cob(II)alamin diffusion extracellular to periplasm
   Cob(II)alamin [extracellular space] ⇌ Cob(II)alamin [periplasm]

319. Cob(II)alamin transport via ABC system, periplasmatic
   ATP [cytosol] + Cob(II)alamin [periplasm] + H2O [cytosol] → ADP [cytosol] + Cob(II)alamin [cytosol] + H+ [cytosol] + phosphate [cytosol]

320. Carbamazepine Glucuronide diffusion extracellular to periplasm
   Carbamazepine Glucuronide [extracellular space] ⇌ Carbamazepine Glucuronide [periplasm]

321. Glucuronate transport in via proton symport Carbamazepine Glucuronide, periplasmatic
   Carbamazepine Glucuronide [periplasm] + H+ [periplasm] → Carbamazepine Glucuronide [cytosol] + H+ [cytosol]

322. beta-glucuronidase reaction product export Carbamazepine, periplasmatic
   Carbamazepine [cytosol] → Carbamazepine [periplasm]

323. Carbamazepine diffusion extracellular to periplasm
   Carbamazepine [extracellular space] ⇌ Carbamazepine [periplasm]

324. cadmium transport out via ABC system, periplasmatic
   ATP [cytosol] + Cadmium [cytosol] + H2O [cytosol] → ADP [cytosol] + Cadmium [periplasm] + H+ [cytosol] + phosphate [cytosol]

325. Cadmium diffusion extracellular to periplasm
   Cadmium [extracellular space] ⇌ Cadmium [periplasm]

326. CD6168 Glucuronide diffusion extracellular to periplasm
   CD6168 Glucuronide [extracellular space] ⇌ CD6168 Glucuronide [periplasm]

327. Glucuronate transport in via proton symport CD6168 Glucuronide, periplasmatic
   CD6168 Glucuronide [periplasm] + H+ [periplasm] → CD6168 Glucuronide [cytosol] + H+ [cytosol]

328. beta-glucuronidase reaction product export CD6168, periplasmatic
   CD6168 [cytosol] → CD6168 [periplasm]

329. CD6168 diffusion extracellular to periplasm
   CD6168 [extracellular space] ⇌ CD6168 [periplasm]

330. L-cysteinylglycine diffusion extracellular to periplasm
   L-cysteinylglycine [extracellular space] ⇌ L-cysteinylglycine [periplasm]

331. L-cysteinylglycine transport via ABC system, periplasmatic
   ATP [cytosol] + L-cysteinylglycine [periplasm] + H2O [cytosol] → ADP [cytosol] + L-cysteinylglycine [cytosol] + H+ [cytosol] + phosphate [cytosol]

332. Chloramphenicol 3-Glucuronide diffusion extracellular to periplasm
   Chloramphenicol 3-Glucuronide [extracellular space] ⇌ Chloramphenicol 3-Glucuronide [periplasm]

333. Glucuronate transport in via proton symport Chloramphenicol 3-Glucuronide, periplasmatic
   Chloramphenicol 3-Glucuronide [periplasm] + H+ [periplasm] → Chloramphenicol 3-Glucuronide [cytosol] + H+ [cytosol]

334. beta-glucuronidase reaction product export Chloramphenicol, periplasmatic
   Chloramphenicol [cytosol] → Chloramphenicol [periplasm]

335. Chloramphenicol diffusion extracellular to periplasm
   Chloramphenicol [extracellular space] ⇌ Chloramphenicol [periplasm]

336. Cholate diffusion extracellular to periplasm
   Cholate [extracellular space] ⇌ Cholate [periplasm]

337. Bile acid transport, cholate, periplasmatic
   Cholate [periplasm] + H+ [periplasm] ⇌ Cholate [cytosol] + H+ [cytosol]

338. Choline diffusion extracellular to periplasm
   Choline [extracellular space] ⇌ Choline [periplasm]

339. choline transport via proton symport, reversible, periplasmatic
   Choline [periplasm] + H+ [periplasm] ⇌ Choline [cytosol] + H+ [cytosol]

340. Citrate diffusion extracellular to periplasm
   Citrate [extracellular space] ⇌ Citrate [periplasm]

341. Citrate transport via succinate antiport, periplasmatic
   Citrate [periplasm] + Succinate [cytosol] ⇌ Citrate [cytosol] + Succinate [periplasm]

342. succinate transport via proton symport (2 H), periplasmatic
   2 H+ [periplasm] + Succinate [periplasm] → 2 H+ [cytosol] + Succinate [cytosol]

343. Succinate transport via diffusion, periplasmatic
   Succinate [cytosol] ⇌ Succinate [periplasm]

344. Succintate transport via proton symport (3 H), periplasmatic
   3 H+ [periplasm] + Succinate [periplasm] → 3 H+ [cytosol] + Succinate [cytosol]

345. Succinate diffusion extracellular to periplasm
   Succinate [extracellular space] ⇌ Succinate [periplasm]

346. iron (III) dicitrate transport via ABC system, periplasmatic
   ATP [cytosol] + 2 Citrate [periplasm] + Fe3+ [periplasm] + H2O [cytosol] → ADP [cytosol] + 2 Citrate [cytosol] + Fe3+ [cytosol] + H+ [cytosol] + phosphate [cytosol]

347. Carboxycelecoxib Glucuronide diffusion extracellular to periplasm
   Carboxycelecoxib Glucuronide [extracellular space] ⇌ Carboxycelecoxib Glucuronide [periplasm]

348. Glucuronate transport in via proton symport Carboxycelecoxib Glucuronide, periplasmatic
   Carboxycelecoxib Glucuronide [periplasm] + H+ [periplasm] → Carboxycelecoxib Glucuronide [cytosol] + H+ [cytosol]

349. beta-glucuronidase reaction product export Carboxycelecoxib, periplasmatic
   Carboxycelecoxib [cytosol] → Carboxycelecoxib [periplasm]

350. Carboxycelecoxib diffusion extracellular to periplasm
   Carboxycelecoxib [extracellular space] ⇌ Carboxycelecoxib [periplasm]

351. Celecoxib Glucuronide diffusion extracellular to periplasm
   Celecoxib Glucuronide [extracellular space] ⇌ Celecoxib Glucuronide [periplasm]

352. Glucuronate transport in via proton symport Celecoxib Glucuronide, periplasmatic
   Celecoxib Glucuronide [periplasm] + H+ [periplasm] → Celecoxib Glucuronide [cytosol] + H+ [cytosol]

353. beta-glucuronidase reaction product export Celecoxib, periplasmatic
   Celecoxib [cytosol] → Celecoxib [periplasm]

354. Celecoxib diffusion extracellular to periplasm
   Celecoxib [extracellular space] ⇌ Celecoxib [periplasm]

355. beta-glucuronidase reaction product export Clopidogrel Carboxylic Acid, periplasmatic
   Clopidogrel Carboxylic Acid [cytosol] → Clopidogrel Carboxylic Acid [periplasm]

356. Clopidogrel Carboxylic Acid diffusion extracellular to periplasm
   Clopidogrel Carboxylic Acid [extracellular space] ⇌ Clopidogrel Carboxylic Acid [periplasm]

357. Clopidogrel Acyl-Beta-D-Glucuronide diffusion extracellular to periplasm
   Clopidogrel Acyl-Beta-D-Glucuronide [extracellular space] ⇌ Clopidogrel Acyl-Beta-D-Glucuronide [periplasm]

358. Glucuronate transport in via proton symport Clopidogrel Acyl-Beta-D-Glucuronide, periplasmatic
   Clopidogrel Acyl-Beta-D-Glucuronide [periplasm] + H+ [periplasm] → Clopidogrel Acyl-Beta-D-Glucuronide [cytosol] + H+ [cytosol]

359. Chloride diffusion extracellular to periplasm
   Chloride [extracellular space] ⇌ Chloride [periplasm]

360. Major Facilitator(MFS) TCDB:2.A.1.14.6, periplasmatic
   Chloride [periplasm] ⇌ Chloride [cytosol]

361. carbon dioxide diffusion extracellular to periplasm
   CO2 [extracellular space] ⇌ CO2 [periplasm]

362. CO2 Transporter via Diffusion, periplasmatic
   CO2 [periplasm] ⇌ CO2 [cytosol]

363. Co2+ diffusion extracellular to periplasm
   Co2+ [extracellular space] ⇌ Co2+ [periplasm]

364. cobalt transport in/out via permease (no H+), periplasmatic
   Co2+ [cytosol] ⇌ Co2+ [periplasm]

365. L-Carnitine diffusion extracellular to periplasm
   L-Carnitine [extracellular space] ⇌ L-Carnitine [periplasm]

366. Carnitine/butyrobetaine antiporter, periplasmatic
   L-Carnitine [periplasm] + gamma-butyrobetaine [cytosol] ⇌ L-Carnitine [cytosol] + gamma-butyrobetaine [periplasm]

367. gamma-butyrobetaine diffusion extracellular to periplasm
   gamma-butyrobetaine [extracellular space] ⇌ gamma-butyrobetaine [periplasm]

368. beta-glucuronidase reaction product export cerivastatin-M1, periplasmatic
   cerivastatin-M1 [cytosol] → cerivastatin-M1 [periplasm]

369. cerivastatin-M1 diffusion extracellular to periplasm
   cerivastatin-M1 [extracellular space] ⇌ cerivastatin-M1 [periplasm]

370. beta-glucuronidase reaction product export cerivastatin-M23, periplasmatic
   cerivastatin-M23 [cytosol] → cerivastatin-M23 [periplasm]

371. cerivastatin-M23 diffusion extracellular to periplasm
   cerivastatin-M23 [extracellular space] ⇌ cerivastatin-M23 [periplasm]

372. cytosine diffusion extracellular to periplasm
   cytosine [extracellular space] ⇌ cytosine [periplasm]

373. cytosine transport in via proton symport, periplasmatic
   cytosine [periplasm] + H+ [periplasm] → cytosine [cytosol] + H+ [cytosol]

374. crotonobetaine diffusion extracellular to periplasm
   crotonobetaine [extracellular space] ⇌ crotonobetaine [periplasm]

375. Crotonobetaine transport, periplasmatic
   crotonobetaine [cytosol] → crotonobetaine [periplasm]

376. Cu2+ diffusion extracellular to periplasm
   Cu2+ [extracellular space] ⇌ Cu2+ [periplasm]

377. Copper transport via ABC system, periplasmatic
   ATP [cytosol] + Cu2+ [periplasm] + H2O [cytosol] → ADP [cytosol] + Cu2+ [cytosol] + H+ [cytosol] + phosphate [cytosol]

378. Copper export via ATPase, periplasmatic
   ATP [cytosol] + Cu2+ [cytosol] + H2O [cytosol] → ADP [cytosol] + Cu2+ [periplasm] + H+ [cytosol] + phosphate [cytosol]

379. cerivastatin-M1-glucuronide diffusion extracellular to periplasm
   cerivastatin-M1-glucuronide [extracellular space] ⇌ cerivastatin-M1-glucuronide [periplasm]

380. Glucuronate transport in via proton symport cerivastatin-M1-glucuronide, periplasmatic
   cerivastatin-M1-glucuronide [periplasm] + H+ [periplasm] → cerivastatin-M1-glucuronide [cytosol] + H+ [cytosol]

381. cerivastatin-M23-glucuronide diffusion extracellular to periplasm
   cerivastatin-M23-glucuronide [extracellular space] ⇌ cerivastatin-M23-glucuronide [periplasm]

382. Glucuronate transport in via proton symport cerivastatin-M23-glucuronide, periplasmatic
   cerivastatin-M23-glucuronide [periplasm] + H+ [periplasm] → cerivastatin-M23-glucuronide [cytosol] + H+ [cytosol]

383. Cyanate diffusion extracellular to periplasm
   Cyanate [extracellular space] ⇌ Cyanate [periplasm]

384. Cyanate transport via proton symport, periplasmatic
   Cyanate [periplasm] + H+ [periplasm] → Cyanate [cytosol] + H+ [cytosol]

385. Cytidine diffusion extracellular to periplasm
   Cytidine [extracellular space] ⇌ Cytidine [periplasm]

386. cytidine transport in via proton symport, periplasmatic
   Cytidine [periplasm] + H+ [periplasm] → Cytidine [cytosol] + H+ [cytosol]

387. Cytidine Transport in via Sodium Symport, periplasmatic
   Cytidine [periplasm] + Sodium [periplasm] → Cytidine [cytosol] + Sodium [cytosol]

388. Clonazepam diffusion extracellular to periplasm
   Clonazepam [extracellular space] ⇌ Clonazepam [periplasm]

389. Deaminated Amiodarone Glucuronide (M14) diffusion extracellular to periplasm
   Deaminated Amiodarone Glucuronide (M14) [extracellular space] ⇌ Deaminated Amiodarone Glucuronide (M14) [periplasm]

390. Glucuronate transport in via proton symport Deaminated Amiodarone Glucuronide (M14), periplasmatic
   Deaminated Amiodarone Glucuronide (M14) [periplasm] + H+ [periplasm] → Deaminated Amiodarone Glucuronide (M14) [cytosol] + H+ [cytosol]

391. beta-glucuronidase reaction product export Deaminated Amiodarone (M5), periplasmatic
   Deaminated Amiodarone (M5) [cytosol] → Deaminated Amiodarone (M5) [periplasm]

392. Deaminated Amiodarone (M5) diffusion extracellular to periplasm
   Deaminated Amiodarone (M5) [extracellular space] ⇌ Deaminated Amiodarone (M5) [periplasm]

393. 2-deoxyadenosine diffusion extracellular to periplasm
   2-deoxyadenosine [extracellular space] ⇌ 2-deoxyadenosine [periplasm]

394. deoxyadenosine transport in via proton symport reversible, periplasmatic
   2-deoxyadenosine [periplasm] + H+ [periplasm] ⇌ 2-deoxyadenosine [cytosol] + H+ [cytosol]

395. Diclofenac Acyl Glucuronide diffusion extracellular to periplasm
   Diclofenac Acyl Glucuronide [extracellular space] ⇌ Diclofenac Acyl Glucuronide [periplasm]

396. Glucuronate transport in via proton symport Diclofenac Acyl Glucuronide, periplasmatic
   Diclofenac Acyl Glucuronide [periplasm] + H+ [periplasm] → Diclofenac Acyl Glucuronide [cytosol] + H+ [cytosol]

397. beta-glucuronidase reaction product export Diclofenac, periplasmatic
   Diclofenac [cytosol] → Diclofenac [periplasm]

398. Diclofenac diffusion extracellular to periplasm
   Diclofenac [extracellular space] ⇌ Diclofenac [periplasm]

399. Deoxycytidine diffusion extracellular to periplasm
   Deoxycytidine [extracellular space] ⇌ Deoxycytidine [periplasm]

400. deoxycytidine transport in via proton symport reversible, periplasmatic
   Deoxycytidine [periplasm] + H+ [periplasm] ⇌ Deoxycytidine [cytosol] + H+ [cytosol]

401. Di-N-Desethylamiodarone Glucuronide Conjugate (DDEA_Glc)  diffusion extracellular to periplasm
   Di-N-Desethylamiodarone Glucuronide Conjugate (DDEA_Glc) [extracellular space] ⇌ Di-N-Desethylamiodarone Glucuronide Conjugate (DDEA_Glc) [periplasm]

402. Glucuronate transport in via proton symport Di-N-Desethylamiodarone Glucuronide Conjugate (DDEA_Glc), periplasmatic
   Di-N-Desethylamiodarone Glucuronide Conjugate (DDEA_Glc) [periplasm] + H+ [periplasm] → Di-N-Desethylamiodarone Glucuronide Conjugate (DDEA_Glc) [cytosol] + H+ [cytosol]

403. beta-glucuronidase reaction product export Di-N-Desethylamiodarone (DDEA), periplasmatic
   Di-N-Desethylamiodarone (DDEA) [cytosol] → Di-N-Desethylamiodarone (DDEA) [periplasm]

404. Di-N-Desethylamiodarone (DDEA)  diffusion extracellular to periplasm
   Di-N-Desethylamiodarone (DDEA) [extracellular space] ⇌ Di-N-Desethylamiodarone (DDEA) [periplasm]

405. Desmethylastemozole Glucuronide diffusion extracellular to periplasm
   Desmethylastemozole Glucuronide [extracellular space] ⇌ Desmethylastemozole Glucuronide [periplasm]

406. Glucuronate transport in via proton symport Desmethylastemozole Glucuronide, periplasmatic
   Desmethylastemozole Glucuronide [periplasm] + H+ [periplasm] → Desmethylastemozole Glucuronide [cytosol] + H+ [cytosol]

407. beta-glucuronidase reaction product export Desmethylastemizole, periplasmatic
   Desmethylastemizole [cytosol] → Desmethylastemizole [periplasm]

408. Desmethylastemizole diffusion extracellular to periplasm
   Desmethylastemizole [extracellular space] ⇌ Desmethylastemizole [periplasm]

409. Gemcitabine diffusion extracellular to periplasm
   Gemcitabine [extracellular space] ⇌ Gemcitabine [periplasm]

410. Cytidine Deaminase (Gemcitabine), periplasmatic
   Gemcitabine + H2O + H+ → 2,2-Difluorodeoxyuridine + Ammonium  (periplasm)

411. 2,2-Difluorodeoxyuridine diffusion extracellular to periplasm
   2,2-Difluorodeoxyuridine [extracellular space] ⇌ 2,2-Difluorodeoxyuridine [periplasm]

412. Deoxyguanosine diffusion extracellular to periplasm
   Deoxyguanosine [extracellular space] ⇌ Deoxyguanosine [periplasm]

413. deoxyguanosine transport in via proton symport, periplasmatic
   Deoxyguanosine [periplasm] + H+ [periplasm] → Deoxyguanosine [cytosol] + H+ [cytosol]

414. 2,3-dihydroxicinnamic acid diffusion extracellular to periplasm
   2,3-dihydroxicinnamic acid [extracellular space] ⇌ 2,3-dihydroxicinnamic acid [periplasm]

415. 2,3-dihydroxicinnamic acid transport in via proton symport reversible, periplasmatic
   2,3-dihydroxicinnamic acid [periplasm] + H+ [periplasm] ⇌ 2,3-dihydroxicinnamic acid [cytosol] + H+ [cytosol]

416. 3-(2,3-Dihydroxyphenyl)propanoate diffusion extracellular to periplasm
   3-(2,3-Dihydroxyphenyl)propanoate [extracellular space] ⇌ 3-(2,3-Dihydroxyphenyl)propanoate [periplasm]

417. 3-(2,3-Dihydroxyphenyl)propanoate transport in via proton symport reversible, periplasmatic
   3-(2,3-Dihydroxyphenyl)propanoate [periplasm] + H+ [periplasm] ⇌ 3-(2,3-Dihydroxyphenyl)propanoate [cytosol] + H+ [cytosol]

418. Digoxin 16-Glucuronide diffusion extracellular to periplasm
   Digoxin 16-Glucuronide [extracellular space] ⇌ Digoxin 16-Glucuronide [periplasm]

419. Glucuronate transport in via proton symport Digoxin 16-Glucuronide, periplasmatic
   Digoxin 16-Glucuronide [periplasm] + H+ [periplasm] → Digoxin 16-Glucuronide [cytosol] + H+ [cytosol]

420. beta-glucuronidase reaction product export Digoxin, periplasmatic
   Digoxin [cytosol] → Digoxin [periplasm]

421. Digoxin diffusion extracellular to periplasm
   Digoxin [extracellular space] ⇌ Digoxin [periplasm]

422. Deoxyinosine diffusion extracellular to periplasm
   Deoxyinosine [extracellular space] ⇌ Deoxyinosine [periplasm]

423. deoxyinosine transport in via proton symport, periplasmatic
   Deoxyinosine [periplasm] + H+ [periplasm] → Deoxyinosine [cytosol] + H+ [cytosol]

424. Deleobuvir Glucuronide diffusion extracellular to periplasm
   Deleobuvir Glucuronide [extracellular space] ⇌ Deleobuvir Glucuronide [periplasm]

425. Glucuronate transport in via proton symport Deleobuvir Glucuronide, periplasmatic
   Deleobuvir Glucuronide [periplasm] + H+ [periplasm] → Deleobuvir Glucuronide [cytosol] + H+ [cytosol]

426. beta-glucuronidase reaction product export Deleobuvir, periplasmatic
   Deleobuvir [cytosol] → Deleobuvir [periplasm]

427. Deleobuvir diffusion extracellular to periplasm
   Deleobuvir [extracellular space] ⇌ Deleobuvir [periplasm]

428. Dimethylamine diffusion extracellular to periplasm
   Dimethylamine [extracellular space] ⇌ Dimethylamine [periplasm]

429. Dimethylamine transport via proton symport, reversible, periplasmatic
   Dimethylamine [periplasm] + H+ [periplasm] ⇌ Dimethylamine [cytosol] + H+ [cytosol]

430. Dimethyl sulfoxide diffusion extracellular to periplasm
   Dimethyl sulfoxide [extracellular space] ⇌ Dimethyl sulfoxide [periplasm]

431. Dimethyl sulfide diffusion extracellular to periplasm
   Dimethyl sulfide [extracellular space] ⇌ Dimethyl sulfide [periplasm]

432. beta-glucuronidase reaction product export 5-O-Desmethyl Donepezil, periplasmatic
   5-O-Desmethyl Donepezil [cytosol] → 5-O-Desmethyl Donepezil [periplasm]

433. 5-O-Desmethyl Donepezil diffusion extracellular to periplasm
   5-O-Desmethyl Donepezil [extracellular space] ⇌ 5-O-Desmethyl Donepezil [periplasm]

434. beta-glucuronidase reaction product export 6-O-Desmethyldonepezil, periplasmatic
   6-O-Desmethyldonepezil [cytosol] → 6-O-Desmethyldonepezil [periplasm]

435. 6-O-Desmethyldonepezil diffusion extracellular to periplasm
   6-O-Desmethyldonepezil [extracellular space] ⇌ 6-O-Desmethyldonepezil [periplasm]

436. Donepezil Metabolite M11 diffusion extracellular to periplasm
   Donepezil Metabolite M11 [extracellular space] ⇌ Donepezil Metabolite M11 [periplasm]

437. Glucuronate transport in via proton symport Donepezil Metabolite M11, periplasmatic
   Donepezil Metabolite M11 [periplasm] + H+ [periplasm] → Donepezil Metabolite M11 [cytosol] + H+ [cytosol]

438. Donepezil Metabolite M12 diffusion extracellular to periplasm
   Donepezil Metabolite M12 [extracellular space] ⇌ Donepezil Metabolite M12 [periplasm]

439. Glucuronate transport in via proton symport Donepezil Metabolite M12, periplasmatic
   Donepezil Metabolite M12 [periplasm] + H+ [periplasm] → Donepezil Metabolite M12 [cytosol] + H+ [cytosol]

440. Donepezil Metabolite M13 diffusion extracellular to periplasm
   Donepezil Metabolite M13 [extracellular space] ⇌ Donepezil Metabolite M13 [periplasm]

441. Glucuronate transport in via proton symport Donepezil Metabolite M13, periplasmatic
   Donepezil Metabolite M13 [periplasm] + H+ [periplasm] → Donepezil Metabolite M13 [cytosol] + H+ [cytosol]

442. Donepezil Metabolite M14 diffusion extracellular to periplasm
   Donepezil Metabolite M14 [extracellular space] ⇌ Donepezil Metabolite M14 [periplasm]

443. Glucuronate transport in via proton symport Donepezil Metabolite M14, periplasmatic
   Donepezil Metabolite M14 [periplasm] + H+ [periplasm] → Donepezil Metabolite M14 [cytosol] + H+ [cytosol]

444. beta-glucuronidase reaction product export Donepezil Metabolite M9, periplasmatic
   Donepezil Metabolite M9 [cytosol] → Donepezil Metabolite M9 [periplasm]

445. Donepezil Metabolite M9 diffusion extracellular to periplasm
   Donepezil Metabolite M9 [extracellular space] ⇌ Donepezil Metabolite M9 [periplasm]

446. Etravarine Dihydroxylated Glucuronide diffusion extracellular to periplasm
   Etravarine Dihydroxylated Glucuronide [extracellular space] ⇌ Etravarine Dihydroxylated Glucuronide [periplasm]

447. Glucuronate transport in via proton symport Etravarine Dihydroxylated Glucuronide, periplasmatic
   Etravarine Dihydroxylated Glucuronide [periplasm] + H+ [periplasm] → Etravarine Dihydroxylated Glucuronide [cytosol] + H+ [cytosol]

448. beta-glucuronidase reaction product export Etravarine Dihydroxylated (M4  M5  M6), periplasmatic
   Etravarine Dihydroxylated (M4, M5, M6) [cytosol] → Etravarine Dihydroxylated (M4, M5, M6) [periplasm]